Fatty Acid Degradation in Muricauda lutaonensis CC HSB 11
Subsystem of EMBL GEMs Muricauda lutaonensis CC HSB 11, a genome-scale metabolic model of Muricauda lutaonensis CC HSB 11. It holds 3 reactions and 4 genes.
The model file names no subsystems; reactions are grouped by the subsystem or pathway that their identifiers have in BiGG, VMH, KEGG or MetaCyc, so a group may be only a fragment of its pathway.

- Crotonoyl-CoA + H+ + NADH => Butanoyl-CoA + NAD+ in the cytosol. Acyl-CoA dehydrogenase (butanoyl-CoA) (EC 1.3.99.2), encoded by WP_045800652.1 or WP_045801260.1 or WP_045803407.1.
- H+ + Trans-Hex-2-enoyl-CoA + NADH => Hexanoyl-CoA (n-C6:0CoA) + NAD+ in the cytosol. Acyl-CoA dehydrogenase (hexanoyl-CoA) (EC 1.3.1.44), encoded by WP_045801260.1.
- ATP + CoA + Tetradecanoate (n-C14:0) => AMP + Diphosphate + Tetradecanoyl-CoA (n-C14:0CoA) in the cytosol. Fatty acid  CoA ligase  tetradecanoate, encoded by WP_045802645.1.